One subsystem of AGORA2 Escherichia coli 97 0003, a genome-scale metabolic model of Escherichia coli 97 0003, version 2.01: 6 reactions and 5 genes.

reaction | equation | compartment | EC | gene rule | PMID
UDP-apiose:apigenin 7-O-beta-D-glucoside 2-O-beta-D-apiofuranosyltransferase | Apigenin 7-O-beta-D-glucoside + UDP-apiose <-> Apigenin 7-O-[beta-D-apiosyl-(1->2)-beta-D-glucoside] + H+ + UDP | cytosol | - | EC970003_RS20685 | -
ATP:L-arabinose 1-phosphotransferase | L-arabinose + ATP <-> ADP + beta-L-Arabinose 1-phosphate | cytosol | - | WP_000144081.1 or EC970003_RS02030 | -
a-galactosidase (melibiose) | H2O + Melibiose -> D-Galactose + D-glucose | cytosol | 3.2.1.22 | EC970003_RS00725 | -
a-galactosidase (stachyose) | H2O + Stachyose <-> D-Galactose + Raffinose | cytosol | 3.2.1.22 | EC970003_RS00725 | -
Raffinose galactohydrolase | H2O + Raffinose -> D-Galactose + Sucrose | cytosol | 3.2.1.22 | EC970003_RS00725 | -
Vicianin hydrolase | Benzaldehyde cyanohydrin + Vicianose <-> H2O + (R)-Vicianin | cytosol | - | EC970003_RS03075 | -

Genes: EC970003_RS20685, WP_000144081.1, EC970003_RS02030, EC970003_RS00725, EC970003_RS03075

Subsystem: Plant polysaccharide degradation